Acidaminococcus fermentans DSM 20731 (complicatedZ/CGP): Isoquinoline alkaloid biosynthesis
Organism: Acidaminococcus fermentans DSM 20731
5 reactions and 3 genes.
The model file names no subsystems; reactions are grouped by the subsystem or pathway that their identifiers have in BiGG, VMH, KEGG or MetaCyc, so a group may be only a fragment of its pathway.

1. dihydrosanguinarine,NADPH:oxygen oxidoreductase (10-hydroxylating) (DHSOR)
   Dihydrosanguinarine + H+ + NADPH + O2 => 10-Hydroxydihydrosanguinarine + H2O + NADP+  (cytosol)
   Genes: WP_004639030.1

2. S-adenosyl-L-methionine:(S)-coclaurine-N-methyltransferase (AMETCMT_forward)
   S-Adenosyl-L-methionine + (S)-Coclaurine => S-Adenosyl-L-homocysteine + H+ + (S)-N-Methylcoclaurine  (cytosol)
   Genes: BBBR_RS02865

3. S-adenosyl-L-methionine:(S)-coclaurine-N-methyltransferase (AMETCMT_reverse)
   S-Adenosyl-L-homocysteine + H+ + (S)-N-Methylcoclaurine => S-Adenosyl-L-methionine + (S)-Coclaurine  (cytosol)
   Genes: BBBR_RS02865

4. (R)-reticuline:NADP+ oxidoreductase (RTCLNOR_forward)
   1,2-Dehydroreticulinium + NADPH => NADP+ + (R)-Reticuline  (cytosol)
   Genes: WP_004637758.1

5. (R)-reticuline:NADP+ oxidoreductase (RTCLNOR_reverse)
   NADP+ + (R)-Reticuline => 1,2-Dehydroreticulinium + NADPH  (cytosol)
   Genes: WP_004637758.1